One subsystem of AGORA2 Streptococcus sanguinis SK1058, a genome-scale metabolic model of Streptococcus sanguinis SK1058, version 2.01: 5 reactions and 7 genes.

1. 3-Ethylmalate glyoxylate-lyase (CoA-butanoylating)
   3-Ethylmalate + Coenzyme A + proton <=> Butanoyl-CoA + glyoxylate + Water  (cytosol)
   Genes: DQM63_RS02955 [WP_002913825.1] or DQM63_RS01565 [WP_002902286.1]

2. Glycoaldehyde:CO2 ligase, EC 4.1.1.40
   Carbon dioxide + glycolaldehyde => proton + 3-hydroxypyruvate  (cytosol)
   Genes: HMPREF9395_RS07335

3. hydroxypyruvate isomerase, EC 5.3.1.22
   3-hydroxypyruvate <=> 2-Hydroxy-3-oxopropanoate  (cytosol)
   Genes: lacA [WP_009659075.1]

4. Glycerate Kinase, EC 2.7.1.165, 2.7.1.31
   ATP + D-glycerate => D-Glycerate 2-phosphate + ADP + proton  (cytosol)
   Genes: HMPREF9395_RS06430

5. Phosphoglycolate Phosphatase, EC 3.1.3.18
   2-phosphonatoglycolate(3-) + Water => glycolate + hydrogenphosphate  (cytosol)
   Genes: DQM63_RS11410 [WP_002899541.1] or HMPREF9395_RS08660

Subsystem: Glyoxylate and dicarboxylate metabolism